1354.41 (emmamglass/Bacterial_Pathogens_GENRE_Database): Aminobenzoate degradation
Organism: Enterococcus hirae
5 reactions and 8 genes.
The model file names no subsystems; reactions are grouped by the subsystem or pathway that their identifiers have in BiGG, VMH, KEGG or MetaCyc, so a group may be only a fragment of its pathway.
Gene identifiers with a prefix, such as lagg:B0E33_10030, appear to be sequence matches in KEGG and can belong to other species.

1. Acylamide aminohydrolase, EC 3.5.1.4
   Benzamide + H2O → Benzoate + NH3  (cytosol)
   Genes: lagg:B0E33_10030 or ehr:EHR_11765

2. vanillin:NAD oxidoreductase, EC 1.2.1.67
   Vanillin + H2O + NAD ⇌ Vanillate + NADH + 2 H+  (cytosol)
   Genes: pstg:E8M01_18255 or phr:C6569_00880

3. rxn07541, EC 1.7.1.-
   o-Nitrobenzoate + 2 NADPH + 2 H+ ⇌ o-Hydroxylaminobenzoate + H2O + 2 NADP  (cytosol)
   Genes: ag:BAF56676

4. 4-Nitrophenylphosphatase, EC 3.1.3.1, 3.1.3.2, 3.1.3.41
   4-Nitrophenyl phosphate + H2O ⇌ PNP + Phosphate  (cytosol)
   Genes: hli:HLI_17305 or ehr:EHR_07600

5. Benzoyl phosphate phosphohydrolase, EC 3.6.1.7
   Benzoyl phosphate + H2O → Phosphate + H+ + Benzoate  (cytosol)
   Genes: ehr:EHR_08955